One subsystem of 44275.5 (emmamglass/PATHGENN), a genome-scale metabolic model of Leptospira interrogans serovar Copenhageni: 11 reactions and 14 genes.
The model file names no subsystems; reactions are grouped by the subsystem or pathway that their identifiers have in BiGG, VMH, KEGG or MetaCyc, so a group may be only a fragment of its pathway.
Identifiers like whe:EFA59_08055 are KEGG genes, often of other species, which seem to stand in for this genome's matching genes.

reaction | equation | compartment | EC | gene rule | PMID
N-Succinyl-LL-2,6-diaminoheptanedioate amidohydrolase | N-Succinyl-L-2,6-diaminopimelate + H2O ⇌ LL-2,6-Diaminopimelate + Succinate | cytosol | 3.5.1.18 | whe:EFA59_08055 | -
Ll-Dap Aminotransferase | 2-Oxoglutarate + LL-2,6-Diaminopimelate → H2O + L-Glutamate + H+ + tetrahydrodipicolinate | cytosol | 2.6.1.83 | lic:LIC_12841 | -
N-Succinyl-L-2,6-Diaminoheptanedioate:2-Oxoglutarate Amino-Transferase | N-Succinyl-L-2,6-diaminopimelate + 2-Oxoglutarate ⇌ N-Succinyl-L-2-amino-6-oxopimelate + L-Glutamate | cytosol | 2.6.1.17 | lil:LA_2153 | -
Acetyl-CoA:L-2,3,4,5-tetrahydrodipicolinate N2-acetyltransferase | tetrahydrodipicolinate + H2O + Acetyl-CoA ⇌ L-2-Acetamido-6-oxopimelate + CoA | cytosol | 2.3.1.89 | dug:HH213_09665 | -
(S)-2,3,4,5-tetrahydropyridine-2,6-dicarboxylate:NAD(P)+ oxidoreductase | NAD + tetrahydrodipicolinate ⇌ Dihydrodipicolinate + NADH + H+ | cytosol | 1.3.1.26 | lil:LA_3305 | -
(S)-2,3,4,5-tetrahydropyridine-2,6-dicarboxylate:NAD(P)+ oxidoreductase | NADP + tetrahydrodipicolinate ⇌ NADPH + H+ + Dihydrodipicolinate | cytosol | 1.3.1.26 | lil:LA_3305 | -
DAPE | LL-2,6-Diaminopimelate ⇌ meso-2,6-Diaminopimelate | cytosol | 5.1.1.7 | lic:LIC_10074 | -
Udp-N-Acetylmuramoyl-L-Alanyl-D-Glutamate:(L)-Meso-2,6-Diaminoheptanedioate Gamma-Ligase (Adp-Forming) | UDP-N-acetylmuramoyl-L-alanyl-D-glutamate + ATP + meso-2,6-Diaminopimelate → UDP-N-acetylmuramoyl-L-alanyl-D-gamma-glutamyl-meso-2-6-diaminopimelate + ADP + Phosphate + H+ | cytosol | 6.3.2.13 | lil:LA_2047 | -
UDP-N-acetylmuramoyl-L-alanyl-D-glutamyl-meso-2,6-diaminopimeloyl-D-alanyl-D-alanine synthetase | UDP-N-acetylmuramoyl-L-alanyl-D-gamma-glutamyl-meso-2-6-diaminopimelate + ATP + Ala-Ala ⇌ UDP-N-acetylmuramoyl-L-alanyl-D-glutamyl-6-carboxy-L-lysyl-D-alanyl- D-alanine + ADP + Phosphate + H+ | cytosol | 6.3.2.10, 6.3.2.15 | lic:LIC_12291 or net:Neut_0908 or slac:SKTS_14590 or dsf:UWK_01734 or hmo:HM1_1592 | -
DAP-decarboxylase | H+ + meso-2,6-Diaminopimelate → CO2 + L-Lysine | cytosol | 4.1.1.20 | lil:LA_1047 | -
N6-(L-1,3-Dicarboxypropyl)-L-Lysine:Nad+ Oxidoreductase (L-Lysine-Forming) | Saccharopine + H2O + NAD ⇌ L-Lysine + NADH + 2-Oxoglutarate + H+ | cytosol | 1.5.1.7 | dol:Dole_2976 | -

Subsystem: Lysine biosynthesis